Cardiolipin Biosynthesis CL(i-12:0/i-18:0/a-17:0/a-25:0) (SMP0053060, PW053968)

Organism: Homo sapiens
Category: Disease

Description
Cardiolipin (CL) is an important component of the inner mitochondrial membrane where it constitutes about 20% of the total lipid composition. It is essential for the optimal function of numerous enzymes that are involved in mitochondrial energy metabolism. (Wikipedia) Cardiolipin biosynthesis occurs mainly in the mitochondria, but there also exists an alternative synthesis route for CDP-diacylglycerol that takes place in the endoplasmic reticulum. This second route may supplement this pathway. All membrane-localized enzymes are coloured dark green in the image. First, dihydroxyacetone phosphate (or glycerone phosphate) from glycolysis is used by the cytosolic enzyme glycerol-3-phosphate dehydrogenase [NAD(+)] to synthesize sn-glycerol 3-phosphate. Second, the mitochondrial outer membrane enzyme glycerol-3-phosphate acyltransferase esterifies an acyl-group to the sn-1 position of sn-glycerol 3-phosphate to form 1-acyl-sn-glycerol 3-phosphate (lysophosphatidic acid or LPA). Third, the enzyme 1-acyl-sn-glycerol-3-phosphate acyltransferase converts LPA into phosphatidic acid (PA or 1,2-diacyl-sn-glycerol 3-phosphate) by esterifying an acyl-group to the sn-2 position of the glycerol backbone. PA is then transferred to the inner mitochondrial membrane to continue cardiolipin synthesis. Fourth, magnesium-dependent phosphatidate cytidylyltransferase catalyzes the conversion of PA into CDP-diacylglycerol. Fifth, CDP-diacylglycerol--glycerol-3-phosphate 3-phosphatidyltransferase synthesizes phosphatidylglycerophosphate (PGP). Sixth, phosphatidylglycerophosphatase and protein-tyrosine phosphatase dephosphorylates PGP to form phosphatidylglycerol (PG). Last, cardiolipin synthase catalyzes the synthesis of cardiolipin by transferring a phosphatidyl group from a second CDP-diacylglycerol to PG. It requires a divalent metal cation cofactor. Newly synthesized cardiolipins undergo remodeling, a process carried out by the enzyme tafazzin. A mutated tafazzin gene disrupts this post-synthetic remodeling and causes Barth syndrome (BTHS), an X-linked human disease (PMID: 16973164). BTHS patients seem to lack acyl specificity and consequently, many potential cardiolipin species can exist (PMID: 16226238).

Reactions
1. NADH + Dihydroxyacetone phosphate + Hydrogen Ion => NAD + Glycerol 3-phosphate; catalyst: Glycerol-3-phosphate dehydrogenase [NAD(+)], cytoplasmic (GPD1)
2. Isododecanoyl-CoA + Glycerol 3-phosphate => Coenzyme A + LPA(i-12:0/0:0); catalyst: Glycerol-3-phosphate acyltransferase 1, mitochondrial (GPAM)
3. LPA(i-12:0/0:0) + Isooctadecanoyl-CoA => Coenzyme A + PA(i-12:0/i-18:0); catalyst: 1-acyl-sn-glycerol-3-phosphate acyltransferase epsilon (AGPAT5)
4. Cytidine triphosphate + PA(i-12:0/i-18:0) => CDP-DG(i-12:0/i-18:0) + Pyrophosphate; catalyst: Phosphatidate cytidylyltransferase 2 (CDS2); EC 2.7.7.41
5. CDP-DG(i-12:0/i-18:0) + Glycerol 3-phosphate => Cytidine monophosphate + PGP(i-12:0/i-18:0); catalyst: CDP-diacylglycerol--glycerol-3-phosphate 3-phosphatidyltransferase, mitochondrial (PGS1); EC 2.7.8.5
6. Water + PGP(i-12:0/i-18:0) => PG(i-12:0/i-18:0) + Phosphate; catalyst: Phosphatidylglycerophosphatase and protein-tyrosine phosphatase 1 (PTPMT1)
7. CDP-DG(a-17:0/a-25:0) + PG(i-12:0/i-18:0) => Cytidine monophosphate + CL(i-12:0/i-18:0/a-17:0/a-25:0); catalyst: Cardiolipin synthase (CRLS1)

Linked pathways
Glycolysis via Dihydroxyacetone phosphate

Proteins
Phosphatidate cytidylyltransferase 2 (CDS2, O95674); Cardiolipin synthase (CRLS1, Q9UJA2); CDP-diacylglycerol--glycerol-3-phosphate 3-phosphatidyltransferase, mitochondrial (PGS1, Q32NB8); Glycerol-3-phosphate acyltransferase 1, mitochondrial (GPAM, Q9HCL2); Glycerol-3-phosphate dehydrogenase [NAD(+)], cytoplasmic (GPD1, P21695); Phosphatidylglycerophosphatase and protein-tyrosine phosphatase 1 (PTPMT1, Q8WUK0); 1-acyl-sn-glycerol-3-phosphate acyltransferase epsilon (AGPAT5, Q9NUQ2)

Metabolites
CDP-DG(a-17:0/a-25:0); CDP-DG(i-12:0/i-18:0); CL(i-12:0/i-18:0/a-17:0/a-25:0); Coenzyme A; Cytidine monophosphate; Cytidine triphosphate; Dihydroxyacetone phosphate; Glycerol 3-phosphate; Hydrogen Ion; Isododecanoyl-CoA; Isooctadecanoyl-CoA; LPA(i-12:0/0:0); NAD; NADH; PA(i-12:0/i-18:0); PG(i-12:0/i-18:0); PGP(i-12:0/i-18:0); Phosphate; Pyrophosphate; Water

References
PMID 16678169, PMID 21173190, PMID 22409430, PMID 18238778, PMID 16460752, PMID 24549054, PMID 7772607, PMID 14702039, PMID 17974005